Arnold2014_M_Cntl (HAHerrmann/FluxSamplingCol0Fum2): alanine synthesis
Organism: Arabidopsis thaliana
3 reactions and 4 genes.

1. Ala transaminase (AlaTA_h), EC 2.6.1.2
   Pyruvate + Glutamate ⇌ alpha-Ketoglutarate, 2-Oxoglutarate + Alanine  (chloroplast)
   Genes: GGT1 [AT1G23310] or AOAT2 [AT1G70580] or AlaAT1 [AT1G17290]

2. Ala transaminase (AlaTA_m), EC 2.6.1.2
   Glutamate + Pyruvate ⇌ alpha-Ketoglutarate, 2-Oxoglutarate + Alanine  (mitochondrion)
   Genes: ALAAT2 [AT1G72330] or AlaAT1 [AT1G17290]

3. Ala transaminase (AlaTA_p), EC 2.6.1.2
   Pyruvate + Glutamate ⇌ Alanine + alpha-Ketoglutarate, 2-Oxoglutarate  (peroxisome)
   Genes: GGT1 [AT1G23310] or AOAT2 [AT1G70580]

Genes: GGT1, AOAT2, AlaAT1, ALAAT2